Limosilactobacillus_mucosae_MAG_02__testmultiplegenomes.RAST.fbamodel (TheMEMOLab/SalmonMicrobialGenomeAtlas_SMGA): Peptidoglycan biosynthesis
Organism: Limosilactobacillus mucosae
7 reactions and 6 genes.
The model file names no subsystems; reactions are grouped by the subsystem or pathway that their identifiers have in BiGG, VMH, KEGG or MetaCyc, so a group may be only a fragment of its pathway.

1. UDP-N-acetylmuramoyl-L-alanyl-D-glutamyl-L-lysine:alanyl-D-alanine (rxn03141_c0), EC 6.3.2.10
   ATP + Ala-Ala + UDP-N-acetylmuramoyl-L-alanyl-gamma-D-glutamyl-L-lysine -> ADP + Phosphate + H+ + UDPMurAc(oyl-L-Ala-D-gamma-Glu-L-Lys-D-Ala-D-Ala)  (cytosol_0)
   Genes: Limosilactobacillus_mucosae_MAG_02__testmultiplegenomes.RAST.CDS.1187

2. UDPMurAcoyl L Ala D gamma Glu L Lys D Ala D Ala undecaprenyl phosphate phospho N acetylmuramoyl pentapeptide transferase (rxn03903_c0), EC 2.7.8.13
   Undecaprenylphosphate + UDPMurAc(oyl-L-Ala-D-gamma-Glu-L-Lys-D-Ala-D-Ala) <-> UMP + MurAc(oyl-L-Ala-D-gamma-Glu-L-Lys-D-Ala-D-Ala)-diphospho- undecaprenol  (cytosol_0)
   Genes: Limosilactobacillus_mucosae_MAG_02__testmultiplegenomes.RAST.CDS.553 or Limosilactobacillus_mucosae_MAG_02__testmultiplegenomes.RAST.CDS.1569

3. UDP N acetylmuramoyl L alanyl gamma D glutamyl meso 2 6 diaminopimeloyl D alanyl D alanine undecaprenyl phosphate phospho N acetylmuramoyl pentapeptide transferase (rxn03904_c0), EC 2.7.8.13
   Undecaprenylphosphate + UDP-N-acetylmuramoyl-L-alanyl-D-glutamyl-6-carboxy-L-lysyl-D-alanyl- D-alanine <-> UMP + Undecaprenyl-diphospho-N-acetylmuramoyl-L-alanyl-D-glutamyl-meso-2-6-diaminopimeloyl-D-alanyl-D-alanine  (cytosol_0)
   Genes: Limosilactobacillus_mucosae_MAG_02__testmultiplegenomes.RAST.CDS.553 or Limosilactobacillus_mucosae_MAG_02__testmultiplegenomes.RAST.CDS.1569

4. UDP N acetyl D glucosamine undecaprenyl diphospho N acetylmuramoyl L alanyl gamma D glutamyl meso 2 6 diaminopimeloyl D alanyl D alanine 4 beta N acetylglucosaminlytransferase (rxn03408_c0), EC 2.4.1.227
   UDP-N-acetylglucosamine + Undecaprenyl-diphospho-N-acetylmuramoyl-L-alanyl-D-glutamyl-meso-2-6-diaminopimeloyl-D-alanyl-D-alanine <-> UDP + Undecaprenyl-diphospho-N-acetylmuramoyl--N-acetylglucosamine-L-ala-D-glu-meso-2-6-diaminopimeloyl-D-ala-D-ala  (cytosol_0)
   Genes: Limosilactobacillus_mucosae_MAG_02__testmultiplegenomes.RAST.CDS.555

5. UDP N acetyl D glucosamine N acetyl alpha D muramyloyl L Ala gamma D Glu L Lys D Ala D Ala diphosphoundecaprenol 4 beta N acetylglucosaminlytransferase (rxn03933_c0), EC 2.4.1.227
   UDP-N-acetylglucosamine + MurAc(oyl-L-Ala-D-gamma-Glu-L-Lys-D-Ala-D-Ala)-diphospho- undecaprenol <-> UDP + Undecaprenyl-diphospho-N-acetylmuramoyl-(N-acetylglucosamine)-L-alanyl-gamma-D-glutamyl-L-lysyl-D-alanyl-D-alanine  (cytosol_0)
   Genes: Limosilactobacillus_mucosae_MAG_02__testmultiplegenomes.RAST.CDS.555

6. Undecaprenyl diphospho N acetylmuramoyl N acetylglucosamine L alanyl gamma D glutamyl L lysyl D alanyl D alanine ammonia ligase ADP forming (rxn03407_c0), EC 6.3.5.-
   ATP + NH3 + Undecaprenyl-diphospho-N-acetylmuramoyl-(N-acetylglucosamine)-L-alanyl-gamma-D-glutamyl-L-lysyl-D-alanyl-D-alanine -> ADP + Phosphate + H+ + Undecaprenyl-diphospho-N-acetylmuramoyl-(N-acetylglucosamine)-L-alanyl-D-isoglutaminyl-L-lysyl-D-alanyl-D-alanine  (cytosol_0)
   Genes: Limosilactobacillus_mucosae_MAG_02__testmultiplegenomes.RAST.CDS.1526

7. Undecaprenyl-diphosphate phosphohydrolase (rxn03901_c0), EC 3.6.1.27
   H2O + Bactoprenyl diphosphate -> Phosphate + 2 H+ + Undecaprenylphosphate  (cytosol_0)
   Genes: Limosilactobacillus_mucosae_MAG_02__testmultiplegenomes.RAST.CDS.826

Genes: Limosilactobacillus_mucosae_MAG_02__testmultiplegenomes.RAST.CDS.555, Limosilactobacillus_mucosae_MAG_02__testmultiplegenomes.RAST.CDS.553, Limosilactobacillus_mucosae_MAG_02__testmultiplegenomes.RAST.CDS.1569, Limosilactobacillus_mucosae_MAG_02__testmultiplegenomes.RAST.CDS.1526, Limosilactobacillus_mucosae_MAG_02__testmultiplegenomes.RAST.CDS.1187, Limosilactobacillus_mucosae_MAG_02__testmultiplegenomes.RAST.CDS.826